Fatty acid synthesis in Mus musculus (part 1 of 6)
Subsystem of Mus musculus (SchroederLabWSU/ecMMU1868-TPS), a genome-scale metabolic model of Mus musculus. It holds 1091 reactions and 60 genes.

1. Fatty acyl-CoA desaturase (n-C18:2CoA -> n-C18:3CoA) (DESAT18_10)
   H+ + Alpha-Linolenoyl Coenzyme A + NADH + Oxygen => 2 H2O + NAD+ + Stearidonoyl Coenzyme A  (cytoplasm)
   Genes: Fads2

2. Fatty-acyl-CoA elongation (n-C20:4CoA) (FAEL184_EXP_1)
   5 H+ + Malonyl Coenzyme A + 4 NADPH + Oxygen + Stearidonoyl Coenzyme A => CO2 + CoA + (8Z,11Z,14Z,17Z)-Eicosatetraenoyl Coenzyme A + 3 H2O + 4 NADP+  (cytoplasm)
   Genes: Elovl4

3. Fatty acyl-CoA desaturase (n-C20:4CoA -> n-C20:5CoA) (DESAT20_2)
   (8Z,11Z,14Z,17Z)-Eicosatetraenoyl Coenzyme A + H+ + NADH + Oxygen => 2 H2O + NAD+ + Eicosa-5,8,11,14,17-All-Cis-Pentaenoyl Coenzyme A  (cytoplasm)
   Genes: Fads1

4. Fatty-acyl-CoA elongation (n-C20:5CoA) (FAEL205_EXP_1)
   5 H+ + Malonyl Coenzyme A + 4 NADPH + Oxygen + Eicosa-5,8,11,14,17-All-Cis-Pentaenoyl Coenzyme A => Docosa-7,10,13,16,19-All-Cis-Pentaenoyl Coenzyme A + CO2 + CoA + 3 H2O + 4 NADP+  (cytoplasm)
   Genes: Elovl4

5. HMR 2495 (HMR_2495)
   Docosa-7,10,13,16,19-All-Cis-Pentaenoyl Coenzyme A + H+ + NADPH + Oxygen => Cervonyl Coenzyme A + 2 H2O + NADP+  (cytoplasm)

6. Fatty-acyl-CoA elongation (n-C20:5CoA) (FAEL205_EXP_2)
   5 H+ + Malonyl Coenzyme A + 4 NADPH + Oxygen + Eicosa-5,8,11,14,17-All-Cis-Pentaenoyl Coenzyme A => Docosa-7,10,13,16,19-All-Cis-Pentaenoyl Coenzyme A + CO2 + CoA + 3 H2O + 4 NADP+  (cytoplasm)
   Genes: Elovl6

7. Fatty-acyl-CoA elongation (n-C20:5CoA) (FAEL205_EXP_3)
   5 H+ + Malonyl Coenzyme A + 4 NADPH + Oxygen + Eicosa-5,8,11,14,17-All-Cis-Pentaenoyl Coenzyme A => Docosa-7,10,13,16,19-All-Cis-Pentaenoyl Coenzyme A + CO2 + CoA + 3 H2O + 4 NADP+  (cytoplasm)
   Genes: Elovl5

8. Fatty-acyl-CoA elongation (n-C20:5CoA) (FAEL205_EXP_4)
   5 H+ + Malonyl Coenzyme A + 4 NADPH + Oxygen + Eicosa-5,8,11,14,17-All-Cis-Pentaenoyl Coenzyme A => Docosa-7,10,13,16,19-All-Cis-Pentaenoyl Coenzyme A + CO2 + CoA + 3 H2O + 4 NADP+  (cytoplasm)
   Genes: Elovl2

9. HMR 2484 (HMR_2484_EXP_1)
   (8Z,11Z,14Z,17Z)-Eicosatetraenoyl Coenzyme A + H+ + NADPH + Oxygen => 2 H2O + NADP+ + Eicosa-5,8,11,14,17-All-Cis-Pentaenoyl Coenzyme A  (cytoplasm)
   Genes: Fads2

10. HMR 2484 (HMR_2484_EXP_2)
   (8Z,11Z,14Z,17Z)-Eicosatetraenoyl Coenzyme A + H+ + NADPH + Oxygen => 2 H2O + NADP+ + Eicosa-5,8,11,14,17-All-Cis-Pentaenoyl Coenzyme A  (cytoplasm)
   Genes: Fads1

11. HMR 2484 (HMR_2484_EXP_3)
   (8Z,11Z,14Z,17Z)-Eicosatetraenoyl Coenzyme A + H+ + NADPH + Oxygen => 2 H2O + NADP+ + Eicosa-5,8,11,14,17-All-Cis-Pentaenoyl Coenzyme A  (cytoplasm)
   Genes: Fads3

12. Fatty-acyl-CoA elongation (n-C20:4CoA) (FAEL184_EXP_2)
   5 H+ + Malonyl Coenzyme A + 4 NADPH + Oxygen + Stearidonoyl Coenzyme A => CO2 + CoA + (8Z,11Z,14Z,17Z)-Eicosatetraenoyl Coenzyme A + 3 H2O + 4 NADP+  (cytoplasm)
   Genes: Elovl6

13. Fatty-acyl-CoA elongation (n-C20:4CoA) (FAEL184_EXP_3)
   5 H+ + Malonyl Coenzyme A + 4 NADPH + Oxygen + Stearidonoyl Coenzyme A => CO2 + CoA + (8Z,11Z,14Z,17Z)-Eicosatetraenoyl Coenzyme A + 3 H2O + 4 NADP+  (cytoplasm)
   Genes: Elovl5

14. Fatty-acyl-CoA elongation (n-C20:4CoA) (FAEL184_EXP_4)
   5 H+ + Malonyl Coenzyme A + 4 NADPH + Oxygen + Stearidonoyl Coenzyme A => CO2 + CoA + (8Z,11Z,14Z,17Z)-Eicosatetraenoyl Coenzyme A + 3 H2O + 4 NADP+  (cytoplasm)
   Genes: Elovl2

15. Linoleoyl-CoA, hydrogen-donor:oxygen oxidoreductase (DESAT18_9_EXP_1)
   H+ + Linoleic Coenzyme A + NADH + Oxygen => 2 H2O + Gamma-Linolenoyl Coenzyme A + NAD+  (cytoplasm)
   Genes: Fads2

16. Fatty-acyl-CoA elongation (n-C18:3CoA) (FAEL183_EXP_1)
   5 H+ + Gamma-Linolenoyl Coenzyme A + Malonyl Coenzyme A + 4 NADPH + Oxygen => CO2 + CoA + Dihomo-Gamma-Linolenyl Coenzyme A + 3 H2O + 4 NADP+  (cytoplasm)
   Genes: Elovl4

17. Fatty acyl-CoA desaturase (n-C20:3CoA -> n-C20:4CoA) (DESAT20_1)
   Dihomo-Gamma-Linolenyl Coenzyme A + H+ + NADH + Oxygen => Arachidonoyl Coenzyme A + 2 H2O + NAD+  (cytoplasm)
   Genes: Fads1

18. Fatty-acyl-CoA elongation (n-C20:4CoA) (FAEL204_EXP_1)
   Arachidonoyl Coenzyme A + 5 H+ + Malonyl Coenzyme A + 4 NADPH + Oxygen => Adrenoyl Coenzyme A + CO2 + CoA + 3 H2O + 4 NADP+  (cytoplasm)
   Genes: Elovl4

19. HMR 2393 (HMR_2393)
   Adrenoyl Coenzyme A + H+ + NADPH + Oxygen => (4Z,7Z,10Z,13Z,16Z)-Docosapentaenoyl Coenzyme A + 2 H2O + NADP+  (cytoplasm)

20. Very-Long-Chain 3-Oxoacyl Coenzyme A Synthase (HMR_2395_EXP_1)
   Adrenoyl Coenzyme A + H+ + Malonyl Coenzyme A => 3-Oxo-Tetracosa-9,12,15,18-All-Cis-Tetraenoyl Coenzyme A + CO2 + CoA  (cytoplasm)
   Genes: Elovl5

21. Very-Long-Chain 3-Oxoacyl Coenzyme A Synthase (HMR_2395_EXP_2)
   Adrenoyl Coenzyme A + H+ + Malonyl Coenzyme A => 3-Oxo-Tetracosa-9,12,15,18-All-Cis-Tetraenoyl Coenzyme A + CO2 + CoA  (cytoplasm)
   Genes: Elovl1

22. Very-Long-Chain 3-Oxoacyl Coenzyme A Synthase (HMR_2395_EXP_3)
   Adrenoyl Coenzyme A + H+ + Malonyl Coenzyme A => 3-Oxo-Tetracosa-9,12,15,18-All-Cis-Tetraenoyl Coenzyme A + CO2 + CoA  (cytoplasm)
   Genes: Elovl4

23. Very-Long-Chain 3-Oxoacyl Coenzyme A Synthase (HMR_2395_EXP_4)
   Adrenoyl Coenzyme A + H+ + Malonyl Coenzyme A => 3-Oxo-Tetracosa-9,12,15,18-All-Cis-Tetraenoyl Coenzyme A + CO2 + CoA  (cytoplasm)
   Genes: Elovl3

24. Very-Long-Chain 3-Oxoacyl Coenzyme A Synthase (HMR_2395_EXP_5)
   Adrenoyl Coenzyme A + H+ + Malonyl Coenzyme A => 3-Oxo-Tetracosa-9,12,15,18-All-Cis-Tetraenoyl Coenzyme A + CO2 + CoA  (cytoplasm)
   Genes: Elovl7

25. Very-Long-Chain 3-Oxoacyl Coenzyme A Synthase (HMR_2395_EXP_6)
   Adrenoyl Coenzyme A + H+ + Malonyl Coenzyme A => 3-Oxo-Tetracosa-9,12,15,18-All-Cis-Tetraenoyl Coenzyme A + CO2 + CoA  (cytoplasm)
   Genes: Elovl6

26. Very-Long-Chain 3-Oxoacyl Coenzyme A Synthase (HMR_2395_EXP_7)
   Adrenoyl Coenzyme A + H+ + Malonyl Coenzyme A => 3-Oxo-Tetracosa-9,12,15,18-All-Cis-Tetraenoyl Coenzyme A + CO2 + CoA  (cytoplasm)
   Genes: Elovl2

27. Fatty-acyl-CoA elongation (n-C20:4CoA) (FAEL204_EXP_2)
   Arachidonoyl Coenzyme A + 5 H+ + Malonyl Coenzyme A + 4 NADPH + Oxygen => Adrenoyl Coenzyme A + CO2 + CoA + 3 H2O + 4 NADP+  (cytoplasm)
   Genes: Elovl6

28. Fatty-acyl-CoA elongation (n-C20:4CoA) (FAEL204_EXP_3)
   Arachidonoyl Coenzyme A + 5 H+ + Malonyl Coenzyme A + 4 NADPH + Oxygen => Adrenoyl Coenzyme A + CO2 + CoA + 3 H2O + 4 NADP+  (cytoplasm)
   Genes: Elovl5

29. Fatty-acyl-CoA elongation (n-C20:4CoA) (FAEL204_EXP_4)
   Arachidonoyl Coenzyme A + 5 H+ + Malonyl Coenzyme A + 4 NADPH + Oxygen => Adrenoyl Coenzyme A + CO2 + CoA + 3 H2O + 4 NADP+  (cytoplasm)
   Genes: Elovl2

30. HMR 2380 (HMR_2380_EXP_1)
   Dihomo-Gamma-Linolenyl Coenzyme A + H+ + NADPH + Oxygen => Arachidonoyl Coenzyme A + 2 H2O + NADP+  (cytoplasm)
   Genes: Fads2

31. HMR 2380 (HMR_2380_EXP_2)
   Dihomo-Gamma-Linolenyl Coenzyme A + H+ + NADPH + Oxygen => Arachidonoyl Coenzyme A + 2 H2O + NADP+  (cytoplasm)
   Genes: Fads1

32. HMR 2380 (HMR_2380_EXP_3)
   Dihomo-Gamma-Linolenyl Coenzyme A + H+ + NADPH + Oxygen => Arachidonoyl Coenzyme A + 2 H2O + NADP+  (cytoplasm)
   Genes: Fads3

33. Fatty-acyl-CoA elongation (n-C18:3CoA) (FAEL183_EXP_2)
   5 H+ + Gamma-Linolenoyl Coenzyme A + Malonyl Coenzyme A + 4 NADPH + Oxygen => CO2 + CoA + Dihomo-Gamma-Linolenyl Coenzyme A + 3 H2O + 4 NADP+  (cytoplasm)
   Genes: Elovl6

34. Fatty-acyl-CoA elongation (n-C18:3CoA) (FAEL183_EXP_3)
   5 H+ + Gamma-Linolenoyl Coenzyme A + Malonyl Coenzyme A + 4 NADPH + Oxygen => CO2 + CoA + Dihomo-Gamma-Linolenyl Coenzyme A + 3 H2O + 4 NADP+  (cytoplasm)
   Genes: Elovl5

35. Fatty-acyl-CoA elongation (n-C18:3CoA) (FAEL183_EXP_4)
   5 H+ + Gamma-Linolenoyl Coenzyme A + Malonyl Coenzyme A + 4 NADPH + Oxygen => CO2 + CoA + Dihomo-Gamma-Linolenyl Coenzyme A + 3 H2O + 4 NADP+  (cytoplasm)
   Genes: Elovl2

36. Linoleoyl-CoA, hydrogen-donor:oxygen oxidoreductase (DESAT18_9_EXP_2)
   H+ + Linoleic Coenzyme A + NADH + Oxygen => 2 H2O + Gamma-Linolenoyl Coenzyme A + NAD+  (cytoplasm)
   Genes: Fads1

37. Fatty acyl-CoA desaturase (n-C22:4CoA -> n-C22:5CoA) (DESAT22_1p)
   Adrenoyl Coenzyme A + H+ + NADH + Oxygen => (4Z,7Z,10Z,13Z,16Z)-Docosapentaenoyl Coenzyme A + 2 H2O + NAD+  (peroxisome)

38. Fatty acyl-CoA desaturase (n-C22:5CoA -> n-C22:6CoA) (DESAT22_2p)
   Docosa-7,10,13,16,19-All-Cis-Pentaenoyl Coenzyme A + H+ + NADH + Oxygen => Cervonyl Coenzyme A + 2 H2O + NAD+  (peroxisome)

39. Fatty acyl-CoA desaturase (n-C24:5CoA -> n-C24:6CoA) (DESAT24_1)
   H+ + NADH + Oxygen + (9Z,12Z,15Z,18Z,21Z)-Tetracosapentaenoyl Coenzyme A => 2 H2O + NAD+ + Tetracosa-6,9,12,15,18,21-All-Cis-Hexaenoyl Coenzyme A  (cytoplasm)
   Genes: Fads2

40. Fatty-acid--CoA ligase (FACOAL1812_EXP_1)
   ATP + CoA + Vaccenic Acid => AMP + Diphosphate + 11Z-Octadecenoyl Coenzyme A  (cytoplasm)
   Genes: Acsl4

41. Very-Long-Chain 3-Oxoacyl Coenzyme A Synthase (HMR_2342_EXP_1)
   H+ + Malonyl Coenzyme A + 11Z-Octadecenoyl Coenzyme A => 3-Oxo-13-Cis-Eicosenoyl Coenzyme A + CO2 + CoA  (cytoplasm)
   Genes: Elovl5

42. Very-Long-Chain 3-Oxoacyl Coenzyme A Reductase (HMR_2343)
   3-Oxo-13-Cis-Eicosenoyl Coenzyme A + H+ + NADPH => 3(S)-Hydroxy-13-Cis-Eicosenoyl Coenzyme A + NADP+  (cytoplasm)
   Genes: Hsd17b12

43. Very-Long-Chain (3R)-3-Hydroxyacyl Coenzyme A Dehydratase (HMR_2344_EXP_1)
   3(S)-Hydroxy-13-Cis-Eicosenoyl Coenzyme A => Trans,Cis-2,13-Eicosadienoyl Coenzyme A + H2O  (cytoplasm)
   Genes: Hacd3

44. Very-Long-Chain Enoyl Coenzyme A Reductase (HMR_2345_EXP_1)
   Trans,Cis-2,13-Eicosadienoyl Coenzyme A + H+ + NADPH => 13Z-Eicosenoyl Coenzyme A + NADP+  (cytoplasm)
   Genes: Tecr

45. Very-Long-Chain Enoyl Coenzyme A Reductase (HMR_2345_EXP_2)
   Trans,Cis-2,13-Eicosadienoyl Coenzyme A + H+ + NADPH => 13Z-Eicosenoyl Coenzyme A + NADP+  (cytoplasm)
   Genes: Tecrl

46. Very-Long-Chain (3R)-3-Hydroxyacyl Coenzyme A Dehydratase (HMR_2344_EXP_2)
   3(S)-Hydroxy-13-Cis-Eicosenoyl Coenzyme A => Trans,Cis-2,13-Eicosadienoyl Coenzyme A + H2O  (cytoplasm)
   Genes: Higd2a

47. Very-Long-Chain (3R)-3-Hydroxyacyl Coenzyme A Dehydratase (HMR_2344_EXP_3)
   3(S)-Hydroxy-13-Cis-Eicosenoyl Coenzyme A => Trans,Cis-2,13-Eicosadienoyl Coenzyme A + H2O  (cytoplasm)
   Genes: Hacd1

48. Very-Long-Chain (3R)-3-Hydroxyacyl Coenzyme A Dehydratase (HMR_2344_EXP_4)
   3(S)-Hydroxy-13-Cis-Eicosenoyl Coenzyme A => Trans,Cis-2,13-Eicosadienoyl Coenzyme A + H2O  (cytoplasm)
   Genes: Hacd4

49. Very-Long-Chain (3R)-3-Hydroxyacyl Coenzyme A Dehydratase (HMR_2344_EXP_5)
   3(S)-Hydroxy-13-Cis-Eicosenoyl Coenzyme A => Trans,Cis-2,13-Eicosadienoyl Coenzyme A + H2O  (cytoplasm)
   Genes: Hacd2

50. Very-Long-Chain 3-Oxoacyl Coenzyme A Synthase (HMR_2342_EXP_2)
   H+ + Malonyl Coenzyme A + 11Z-Octadecenoyl Coenzyme A => 3-Oxo-13-Cis-Eicosenoyl Coenzyme A + CO2 + CoA  (cytoplasm)
   Genes: Elovl1

51. Very-Long-Chain 3-Oxoacyl Coenzyme A Synthase (HMR_2342_EXP_3)
   H+ + Malonyl Coenzyme A + 11Z-Octadecenoyl Coenzyme A => 3-Oxo-13-Cis-Eicosenoyl Coenzyme A + CO2 + CoA  (cytoplasm)
   Genes: Elovl4

52. Very-Long-Chain 3-Oxoacyl Coenzyme A Synthase (HMR_2342_EXP_4)
   H+ + Malonyl Coenzyme A + 11Z-Octadecenoyl Coenzyme A => 3-Oxo-13-Cis-Eicosenoyl Coenzyme A + CO2 + CoA  (cytoplasm)
   Genes: Elovl3

53. Very-Long-Chain 3-Oxoacyl Coenzyme A Synthase (HMR_2342_EXP_5)
   H+ + Malonyl Coenzyme A + 11Z-Octadecenoyl Coenzyme A => 3-Oxo-13-Cis-Eicosenoyl Coenzyme A + CO2 + CoA  (cytoplasm)
   Genes: Elovl7

54. Very-Long-Chain 3-Oxoacyl Coenzyme A Synthase (HMR_2342_EXP_6)
   H+ + Malonyl Coenzyme A + 11Z-Octadecenoyl Coenzyme A => 3-Oxo-13-Cis-Eicosenoyl Coenzyme A + CO2 + CoA  (cytoplasm)
   Genes: Elovl6

55. Very-Long-Chain 3-Oxoacyl Coenzyme A Synthase (HMR_2342_EXP_7)
   H+ + Malonyl Coenzyme A + 11Z-Octadecenoyl Coenzyme A => 3-Oxo-13-Cis-Eicosenoyl Coenzyme A + CO2 + CoA  (cytoplasm)
   Genes: Elovl2

56. Fatty-acid--CoA ligase (FACOAL1812_EXP_2)
   ATP + CoA + Vaccenic Acid => AMP + Diphosphate + 11Z-Octadecenoyl Coenzyme A  (cytoplasm)
   Genes: Acsbg1

57. Fatty-acid--CoA ligase (FACOAL1812_EXP_3)
   ATP + CoA + Vaccenic Acid => AMP + Diphosphate + 11Z-Octadecenoyl Coenzyme A  (cytoplasm)
   Genes: Acsl3

58. Fatty-acid--CoA ligase (FACOAL1812_EXP_4)
   ATP + CoA + Vaccenic Acid => AMP + Diphosphate + 11Z-Octadecenoyl Coenzyme A  (cytoplasm)
   Genes: Acsbg2

59. Fatty-acid--CoA ligase (FACOAL1812_EXP_5)
   ATP + CoA + Vaccenic Acid => AMP + Diphosphate + 11Z-Octadecenoyl Coenzyme A  (cytoplasm)
   Genes: Slc27a2

60. Fatty-acid--CoA ligase (FACOAL1812_EXP_6)
   ATP + CoA + Vaccenic Acid => AMP + Diphosphate + 11Z-Octadecenoyl Coenzyme A  (cytoplasm)
   Genes: Acsl1

61. Fatty-acid--CoA ligase (FACOAL1812_EXP_7)
   ATP + CoA + Vaccenic Acid => AMP + Diphosphate + 11Z-Octadecenoyl Coenzyme A  (cytoplasm)
   Genes: Acsl6

62. Fatty-acid--CoA ligase (FACOAL1812_EXP_8)
   ATP + CoA + Vaccenic Acid => AMP + Diphosphate + 11Z-Octadecenoyl Coenzyme A  (cytoplasm)
   Genes: Acsl5

63. Fatty acyl CoA synthase  n C80CoA   lumped reaction (FAS80COA_L), EC 2.3.1.86
   Acetyl Coenzyme A + 9 H+ + 3 Malonyl Coenzyme A + 6 NADPH => 3 CO2 + 3 CoA + 3 H2O + 6 NADP+ + Octanoyl Coenzyme A (N-C8:0 Coenzyme A)  (cytoplasm)
   Genes: Fasn

64. Fatty acyl CoA synthase  n C100CoA (FAS100COA_EXP_1), EC 2.3.1.86
   3 H+ + Malonyl Coenzyme A + 2 NADPH + Octanoyl Coenzyme A (N-C8:0 Coenzyme A) => CO2 + CoA + Decanoyl Coenzyme A (N-C10:0 Coenzyme A) + H2O + 2 NADP+  (cytoplasm)
   Genes: Fasn

65. Fatty acyl CoA synthase  n C120CoA (FAS120COA_EXP_1), EC 2.3.1.86
   Decanoyl Coenzyme A (N-C10:0 Coenzyme A) + 3 H+ + Malonyl Coenzyme A + 2 NADPH => CO2 + CoA + Lauroyl Coenzyme A + H2O + 2 NADP+  (cytoplasm)
   Genes: Fasn

66. Fatty acyl CoA synthase  n C140CoA (FAS140COA_EXP_1), EC 2.3.1.86
   Lauroyl Coenzyme A + 3 H+ + Malonyl Coenzyme A + 2 NADPH => CO2 + CoA + H2O + 2 NADP+ + Myristoyl Coenzyme A  (cytoplasm)
   Genes: Fasn

67. Desaturation of Myristic Acid to 9-Tetradecenoic Acid (DESAT14_9)
   H+ + NADH + Oxygen + Myristoyl Coenzyme A => 2 H2O + NAD+ + Tetradecenoyl Coenzyme A (N-C14:1)  (cytoplasm)
   Genes: Fads2

68. Fatty acyl CoA synthase  n C160CoA (FAS160COA_EXP_1), EC 2.3.1.86
   3 H+ + Malonyl Coenzyme A + 2 NADPH + Myristoyl Coenzyme A => CO2 + CoA + H2O + 2 NADP+ + Palmitoyl Coenzyme A (N-C16:0 Coenzyme A)  (cytoplasm)
   Genes: Fasn

69. Palmitoyl-CoA desaturase (n-C16:0CoA -> n-C16:1CoA) (DESAT16_2)
   H+ + NADH + Oxygen + Palmitoyl Coenzyme A (N-C16:0 Coenzyme A) => 2 H2O + Palmitoleyl Coenzyme A + NAD+  (cytoplasm)
   Genes: Scd1

70. RE3241 (RE3241C_EXP_1)
   H+ + Palmitoleyl Coenzyme A + Malonyl Coenzyme A => 3-Oxo-Cis-9-Octadecenoyl Coenzyme A + CO2 + CoA  (cytoplasm)
   Genes: Elovl4

71. RE3242 (RE3242C)
   3-Oxo-Cis-9-Octadecenoyl Coenzyme A + H+ + NADPH => 3(S)-Hydroxy-Cis-9-Octadecenoyl Coenzyme A + NADP+  (cytoplasm)

72. RE3242 (reversible) (RE3242C_REV)
   3(S)-Hydroxy-Cis-9-Octadecenoyl Coenzyme A + NADP+ => 3-Oxo-Cis-9-Octadecenoyl Coenzyme A + H+ + NADPH  (cytoplasm)

73. RE3243 (RE3243C)
   3(S)-Hydroxy-Cis-9-Octadecenoyl Coenzyme A => Trans,Cis-2,9-Octadecadienoyl Coenzyme A + H2O  (cytoplasm)

74. RE3243 (reversible) (RE3243C_REV)
   Trans,Cis-2,9-Octadecadienoyl Coenzyme A + H2O => 3(S)-Hydroxy-Cis-9-Octadecenoyl Coenzyme A  (cytoplasm)

75. RE3244 (RE3244C)
   Trans,Cis-2,9-Octadecadienoyl Coenzyme A + H+ + NADPH => NADP+ + Octadecenoyl Coenzyme A (N-C18:1 Coenzyme A)  (cytoplasm)

76. Fatty acyl-CoA desaturase (n-C18:1CoA -> n-C18:2CoA) (DESAT18_6)
   H+ + NADH + Oxygen + Octadecenoyl Coenzyme A (N-C18:1 Coenzyme A) => 2 H2O + (6Z,9Z)-Octadecadienoyl Coenzyme A + NAD+  (cytoplasm)
   Genes: Fads2

77. Very-Long-Chain 3-Oxoacyl Coenzyme A Synthase (HMR_2361_EXP_1)
   H+ + (6Z,9Z)-Octadecadienoyl Coenzyme A + Malonyl Coenzyme A => 3-Oxo-Eicosadienoyl Coenzyme A + CO2 + CoA  (cytoplasm)
   Genes: Elovl5

78. Very-Long-Chain 3-Oxoacyl Coenzyme A Reductase (HMR_2362)
   3-Oxo-Eicosadienoyl Coenzyme A + H+ + NADPH => 3(S)-Hydroxy-3-Oxo-Eicosadienoyl Coenzyme A + NADP+  (cytoplasm)
   Genes: Hsd17b12

79. Very-Long-Chain (3R)-3-Hydroxyacyl Coenzyme A Dehydratase (HMR_2363_EXP_1)
   3(S)-Hydroxy-3-Oxo-Eicosadienoyl Coenzyme A => Trans,Cis-2,8,11-Eicosatrienoyl Coenzyme A + H2O  (cytoplasm)
   Genes: Hacd3

80. Very-Long-Chain Enoyl Coenzyme A Reductase (HMR_2364_EXP_1)
   Trans,Cis-2,8,11-Eicosatrienoyl Coenzyme A + H+ + NADPH => 8Z,11Z-Eicosadienoyl Coenzyme A + NADP+  (cytoplasm)
   Genes: Tecr

81. HMR 2365 (HMR_2365_EXP_1)
   8Z,11Z-Eicosadienoyl Coenzyme A + H+ + NADPH + Oxygen => 5Z,8Z,11Z-Eicosatrienoyl Coenzyme A + 2 H2O + NADP+  (cytoplasm)
   Genes: Fads2

82. HMR 2365 (HMR_2365_EXP_2)
   8Z,11Z-Eicosadienoyl Coenzyme A + H+ + NADPH + Oxygen => 5Z,8Z,11Z-Eicosatrienoyl Coenzyme A + 2 H2O + NADP+  (cytoplasm)
   Genes: Fads1

83. HMR 2365 (HMR_2365_EXP_3)
   8Z,11Z-Eicosadienoyl Coenzyme A + H+ + NADPH + Oxygen => 5Z,8Z,11Z-Eicosatrienoyl Coenzyme A + 2 H2O + NADP+  (cytoplasm)
   Genes: Fads3

84. Very-Long-Chain Enoyl Coenzyme A Reductase (HMR_2364_EXP_2)
   Trans,Cis-2,8,11-Eicosatrienoyl Coenzyme A + H+ + NADPH => 8Z,11Z-Eicosadienoyl Coenzyme A + NADP+  (cytoplasm)
   Genes: Tecrl

85. Very-Long-Chain (3R)-3-Hydroxyacyl Coenzyme A Dehydratase (HMR_2363_EXP_2)
   3(S)-Hydroxy-3-Oxo-Eicosadienoyl Coenzyme A => Trans,Cis-2,8,11-Eicosatrienoyl Coenzyme A + H2O  (cytoplasm)
   Genes: Higd2a

86. Very-Long-Chain (3R)-3-Hydroxyacyl Coenzyme A Dehydratase (HMR_2363_EXP_3)
   3(S)-Hydroxy-3-Oxo-Eicosadienoyl Coenzyme A => Trans,Cis-2,8,11-Eicosatrienoyl Coenzyme A + H2O  (cytoplasm)
   Genes: Hacd1

87. Very-Long-Chain (3R)-3-Hydroxyacyl Coenzyme A Dehydratase (HMR_2363_EXP_4)
   3(S)-Hydroxy-3-Oxo-Eicosadienoyl Coenzyme A => Trans,Cis-2,8,11-Eicosatrienoyl Coenzyme A + H2O  (cytoplasm)
   Genes: Hacd4

88. Very-Long-Chain (3R)-3-Hydroxyacyl Coenzyme A Dehydratase (HMR_2363_EXP_5)
   3(S)-Hydroxy-3-Oxo-Eicosadienoyl Coenzyme A => Trans,Cis-2,8,11-Eicosatrienoyl Coenzyme A + H2O  (cytoplasm)
   Genes: Hacd2

89. Very-Long-Chain 3-Oxoacyl Coenzyme A Synthase (HMR_2361_EXP_2)
   H+ + (6Z,9Z)-Octadecadienoyl Coenzyme A + Malonyl Coenzyme A => 3-Oxo-Eicosadienoyl Coenzyme A + CO2 + CoA  (cytoplasm)
   Genes: Elovl1

90. Very-Long-Chain 3-Oxoacyl Coenzyme A Synthase (HMR_2361_EXP_3)
   H+ + (6Z,9Z)-Octadecadienoyl Coenzyme A + Malonyl Coenzyme A => 3-Oxo-Eicosadienoyl Coenzyme A + CO2 + CoA  (cytoplasm)
   Genes: Elovl4

91. Very-Long-Chain 3-Oxoacyl Coenzyme A Synthase (HMR_2361_EXP_4)
   H+ + (6Z,9Z)-Octadecadienoyl Coenzyme A + Malonyl Coenzyme A => 3-Oxo-Eicosadienoyl Coenzyme A + CO2 + CoA  (cytoplasm)
   Genes: Elovl3

92. Very-Long-Chain 3-Oxoacyl Coenzyme A Synthase (HMR_2361_EXP_5)
   H+ + (6Z,9Z)-Octadecadienoyl Coenzyme A + Malonyl Coenzyme A => 3-Oxo-Eicosadienoyl Coenzyme A + CO2 + CoA  (cytoplasm)
   Genes: Elovl7

93. Very-Long-Chain 3-Oxoacyl Coenzyme A Synthase (HMR_2361_EXP_6)
   H+ + (6Z,9Z)-Octadecadienoyl Coenzyme A + Malonyl Coenzyme A => 3-Oxo-Eicosadienoyl Coenzyme A + CO2 + CoA  (cytoplasm)
   Genes: Elovl6

94. Very-Long-Chain 3-Oxoacyl Coenzyme A Synthase (HMR_2361_EXP_7)
   H+ + (6Z,9Z)-Octadecadienoyl Coenzyme A + Malonyl Coenzyme A => 3-Oxo-Eicosadienoyl Coenzyme A + CO2 + CoA  (cytoplasm)
   Genes: Elovl2

95. Fatty-acid-CoA thioesterase (octadecenoate) (FACOAE181)
   H2O + Octadecenoyl Coenzyme A (N-C18:1 Coenzyme A) => CoA + H+ + Octadecenoate (N-C18:1)  (cytoplasm)

96. Fatty-acid-CoA thioesterase (octadecenoate) (reversible) (FACOAE181_REV)
   CoA + H+ + Octadecenoate (N-C18:1) => H2O + Octadecenoyl Coenzyme A (N-C18:1 Coenzyme A)  (cytoplasm)

97. HMR 2359 (HMR_2359_EXP_1)
   H+ + NADPH + Oxygen + Octadecenoyl Coenzyme A (N-C18:1 Coenzyme A) => 2 H2O + (6Z,9Z)-Octadecadienoyl Coenzyme A + NADP+  (cytoplasm)
   Genes: Fads2

98. HMR 2359 (HMR_2359_EXP_2)
   H+ + NADPH + Oxygen + Octadecenoyl Coenzyme A (N-C18:1 Coenzyme A) => 2 H2O + (6Z,9Z)-Octadecadienoyl Coenzyme A + NADP+  (cytoplasm)
   Genes: Fads1

99. HMR 2359 (HMR_2359_EXP_3)
   H+ + NADPH + Oxygen + Octadecenoyl Coenzyme A (N-C18:1 Coenzyme A) => 2 H2O + (6Z,9Z)-Octadecadienoyl Coenzyme A + NADP+  (cytoplasm)
   Genes: Fads3

100. RE3224 (RE3224C_EXP_1)
   H+ + Malonyl Coenzyme A + Octadecenoyl Coenzyme A (N-C18:1 Coenzyme A) => 3-Oxo-11-Cis-Eicosenoyl Coenzyme A + CO2 + CoA  (cytoplasm)
   Genes: Elovl4

101. RE3227 (RE3227C)
   3-Oxo-11-Cis-Eicosenoyl Coenzyme A + H+ + NADPH => 3(S)-Hydroxy-11-Cis-Eicosenoyl Coenzyme A + NADP+  (cytoplasm)

102. RE3227 (reversible) (RE3227C_REV)
   3(S)-Hydroxy-11-Cis-Eicosenoyl Coenzyme A + NADP+ => 3-Oxo-11-Cis-Eicosenoyl Coenzyme A + H+ + NADPH  (cytoplasm)

103. RE3228 (RE3228C)
   3(S)-Hydroxy-11-Cis-Eicosenoyl Coenzyme A => Trans,Cis-2,11-Eicosadienoyl Coenzyme A + H2O  (cytoplasm)

104. RE3228 (reversible) (RE3228C_REV)
   Trans,Cis-2,11-Eicosadienoyl Coenzyme A + H2O => 3(S)-Hydroxy-11-Cis-Eicosenoyl Coenzyme A  (cytoplasm)

105. RE3229 (RE3229C)
   Trans,Cis-2,11-Eicosadienoyl Coenzyme A + H+ + NADPH => 11Z-Eicosenoyl Coenzyme A + NADP+  (cytoplasm)

106. RE3225 (RE3225C_EXP_1)
   11Z-Eicosenoyl Coenzyme A + H+ + Malonyl Coenzyme A => 3-Oxo-13Cis-Docosenoyl Coenzyme A + CO2 + CoA  (cytoplasm)
   Genes: Elovl4

107. RE3230 (RE3230C)
   3-Oxo-13Cis-Docosenoyl Coenzyme A + H+ + NADPH => 3(S)-Hydroxy-13Cis-Docosenoyl Coenzyme A + NADP+  (cytoplasm)

108. RE3230 (reversible) (RE3230C_REV)
   3(S)-Hydroxy-13Cis-Docosenoyl Coenzyme A + NADP+ => 3-Oxo-13Cis-Docosenoyl Coenzyme A + H+ + NADPH  (cytoplasm)

109. RE3231 (RE3231C)
   3(S)-Hydroxy-13Cis-Docosenoyl Coenzyme A => Trans,Cis-2,13-Docosadienoyl Coenzyme A + H2O  (cytoplasm)

110. RE3231 (reversible) (RE3231C_REV)
   Trans,Cis-2,13-Docosadienoyl Coenzyme A + H2O => 3(S)-Hydroxy-13Cis-Docosenoyl Coenzyme A  (cytoplasm)

111. RE3232 (RE3232C)
   Trans,Cis-2,13-Docosadienoyl Coenzyme A + H+ + NADPH => Docosenoyl Coenzyme A + NADP+  (cytoplasm)

112. RE3226 (RE3226C_EXP_1)
   Docosenoyl Coenzyme A + H+ + Malonyl Coenzyme A => 3-Oxo-Cis-15-Tetracosaenoyl Coenzyme A + CO2 + CoA  (cytoplasm)
   Genes: Elovl4

113. RE3234 (RE3234C)
   3-Oxo-Cis-15-Tetracosaenoyl Coenzyme A + H+ + NADPH => 3(S)-Hydroxy-Cis-15-Tetracosaenoyl Coenzyme A + NADP+  (cytoplasm)

114. RE3234 (reversible) (RE3234C_REV)
   3(S)-Hydroxy-Cis-15-Tetracosaenoyl Coenzyme A + NADP+ => 3-Oxo-Cis-15-Tetracosaenoyl Coenzyme A + H+ + NADPH  (cytoplasm)

115. RE3235 (RE3235C)
   3(S)-Hydroxy-Cis-15-Tetracosaenoyl Coenzyme A => Trans,Cis-2,15-Tetracosadienoyl Coenzyme A + H2O  (cytoplasm)

116. RE3235 (reversible) (RE3235C_REV)
   Trans,Cis-2,15-Tetracosadienoyl Coenzyme A + H2O => 3(S)-Hydroxy-Cis-15-Tetracosaenoyl Coenzyme A  (cytoplasm)

117. RE3236 (RE3236C)
   Trans,Cis-2,15-Tetracosadienoyl Coenzyme A + H+ + NADPH => NADP+ + Cis-15-Tetracosenoyl Coenzyme A  (cytoplasm)

118. Very-Long-Chain 3-Oxoacyl Coenzyme A Synthase (HMR_2332_EXP_1)
   H+ + Malonyl Coenzyme A + Cis-15-Tetracosenoyl Coenzyme A => 3-Oxo-Hexacosenoyl Coenzyme A + CO2 + CoA  (cytoplasm)
   Genes: Elovl5

119. Very-Long-Chain 3-Oxoacyl Coenzyme A Reductase (HMR_2334)
   3-Oxo-Hexacosenoyl Coenzyme A + H+ + NADPH => 3(S)-Hydroxy-Hexacosenoyl Coenzyme A + NADP+  (cytoplasm)
   Genes: Hsd17b12

120. Very-Long-Chain (3R)-3-Hydroxyacyl Coenzyme A Dehydratase (HMR_2336_EXP_1)
   3(S)-Hydroxy-Hexacosenoyl Coenzyme A => Trans,Cis-2,17-Hexacosadienoyl Coenzyme A + H2O  (cytoplasm)
   Genes: Hacd3

121. Very-Long-Chain Enoyl Coenzyme A Reductase (HMR_2338_EXP_1)
   Trans,Cis-2,17-Hexacosadienoyl Coenzyme A + H+ + NADPH => 17Z-Hexacosenoyl Coenzyme A + NADP+  (cytoplasm)
   Genes: Tecr

122. Very-Long-Chain Enoyl Coenzyme A Reductase (HMR_2338_EXP_2)
   Trans,Cis-2,17-Hexacosadienoyl Coenzyme A + H+ + NADPH => 17Z-Hexacosenoyl Coenzyme A + NADP+  (cytoplasm)
   Genes: Tecrl

123. Very-Long-Chain (3R)-3-Hydroxyacyl Coenzyme A Dehydratase (HMR_2336_EXP_2)
   3(S)-Hydroxy-Hexacosenoyl Coenzyme A => Trans,Cis-2,17-Hexacosadienoyl Coenzyme A + H2O  (cytoplasm)
   Genes: Higd2a

124. Very-Long-Chain (3R)-3-Hydroxyacyl Coenzyme A Dehydratase (HMR_2336_EXP_3)
   3(S)-Hydroxy-Hexacosenoyl Coenzyme A => Trans,Cis-2,17-Hexacosadienoyl Coenzyme A + H2O  (cytoplasm)
   Genes: Hacd1

125. Very-Long-Chain (3R)-3-Hydroxyacyl Coenzyme A Dehydratase (HMR_2336_EXP_4)
   3(S)-Hydroxy-Hexacosenoyl Coenzyme A => Trans,Cis-2,17-Hexacosadienoyl Coenzyme A + H2O  (cytoplasm)
   Genes: Hacd4

126. Very-Long-Chain (3R)-3-Hydroxyacyl Coenzyme A Dehydratase (HMR_2336_EXP_5)
   3(S)-Hydroxy-Hexacosenoyl Coenzyme A => Trans,Cis-2,17-Hexacosadienoyl Coenzyme A + H2O  (cytoplasm)
   Genes: Hacd2

127. Very-Long-Chain 3-Oxoacyl Coenzyme A Synthase (HMR_2332_EXP_2)
   H+ + Malonyl Coenzyme A + Cis-15-Tetracosenoyl Coenzyme A => 3-Oxo-Hexacosenoyl Coenzyme A + CO2 + CoA  (cytoplasm)
   Genes: Elovl1

128. Very-Long-Chain 3-Oxoacyl Coenzyme A Synthase (HMR_2332_EXP_3)
   H+ + Malonyl Coenzyme A + Cis-15-Tetracosenoyl Coenzyme A => 3-Oxo-Hexacosenoyl Coenzyme A + CO2 + CoA  (cytoplasm)
   Genes: Elovl4

129. Very-Long-Chain 3-Oxoacyl Coenzyme A Synthase (HMR_2332_EXP_4)
   H+ + Malonyl Coenzyme A + Cis-15-Tetracosenoyl Coenzyme A => 3-Oxo-Hexacosenoyl Coenzyme A + CO2 + CoA  (cytoplasm)
   Genes: Elovl3

130. Very-Long-Chain 3-Oxoacyl Coenzyme A Synthase (HMR_2332_EXP_5)
   H+ + Malonyl Coenzyme A + Cis-15-Tetracosenoyl Coenzyme A => 3-Oxo-Hexacosenoyl Coenzyme A + CO2 + CoA  (cytoplasm)
   Genes: Elovl7

131. Very-Long-Chain 3-Oxoacyl Coenzyme A Synthase (HMR_2332_EXP_6)
   H+ + Malonyl Coenzyme A + Cis-15-Tetracosenoyl Coenzyme A => 3-Oxo-Hexacosenoyl Coenzyme A + CO2 + CoA  (cytoplasm)
   Genes: Elovl6

132. Very-Long-Chain 3-Oxoacyl Coenzyme A Synthase (HMR_2332_EXP_7)
   H+ + Malonyl Coenzyme A + Cis-15-Tetracosenoyl Coenzyme A => 3-Oxo-Hexacosenoyl Coenzyme A + CO2 + CoA  (cytoplasm)
   Genes: Elovl2

133. RE3236 (reversible) (RE3236C_REV)
   NADP+ + Cis-15-Tetracosenoyl Coenzyme A => Trans,Cis-2,15-Tetracosadienoyl Coenzyme A + H+ + NADPH  (cytoplasm)

134. RE3237 (RE3237C)
   H2O + Cis-15-Tetracosenoyl Coenzyme A => CoA + H+ + Nervonic Acid  (cytoplasm)

135. RE3237 (reversible) (RE3237C_REV)
   CoA + H+ + Nervonic Acid => H2O + Cis-15-Tetracosenoyl Coenzyme A  (cytoplasm)

136. RE3226 (RE3226C_EXP_2)
   Docosenoyl Coenzyme A + H+ + Malonyl Coenzyme A => 3-Oxo-Cis-15-Tetracosaenoyl Coenzyme A + CO2 + CoA  (cytoplasm)
   Genes: Elovl6

137. RE3226 (RE3226C_EXP_3)
   Docosenoyl Coenzyme A + H+ + Malonyl Coenzyme A => 3-Oxo-Cis-15-Tetracosaenoyl Coenzyme A + CO2 + CoA  (cytoplasm)
   Genes: Elovl5

138. RE3226 (RE3226C_EXP_4)
   Docosenoyl Coenzyme A + H+ + Malonyl Coenzyme A => 3-Oxo-Cis-15-Tetracosaenoyl Coenzyme A + CO2 + CoA  (cytoplasm)
   Genes: Elovl2

139. RE3232 (reversible) (RE3232C_REV)
   Docosenoyl Coenzyme A + NADP+ => Trans,Cis-2,13-Docosadienoyl Coenzyme A + H+ + NADPH  (cytoplasm)

140. RE3239 (RE3239C)
   Docosenoyl Coenzyme A + H2O => CoA + 13-Docosenoate + H+  (cytoplasm)

141. Long-Chain-Fatty-Acid Coenzyme A Ligase (HMR_0319_EXP_1)
   ATP + CoA + 13-Docosenoate => Docosenoyl Coenzyme A + AMP + Diphosphate  (cytoplasm)
   Genes: Acsl4

142. Long-Chain-Fatty-Acid Coenzyme A Ligase (HMR_0319_EXP_2)
   ATP + CoA + 13-Docosenoate => Docosenoyl Coenzyme A + AMP + Diphosphate  (cytoplasm)
   Genes: Acsbg1

143. Long-Chain-Fatty-Acid Coenzyme A Ligase (HMR_0319_EXP_3)
   ATP + CoA + 13-Docosenoate => Docosenoyl Coenzyme A + AMP + Diphosphate  (cytoplasm)
   Genes: Acsl3

144. Long-Chain-Fatty-Acid Coenzyme A Ligase (HMR_0319_EXP_4)
   ATP + CoA + 13-Docosenoate => Docosenoyl Coenzyme A + AMP + Diphosphate  (cytoplasm)
   Genes: Acsbg2

145. Long-Chain-Fatty-Acid Coenzyme A Ligase (HMR_0319_EXP_5)
   ATP + CoA + 13-Docosenoate => Docosenoyl Coenzyme A + AMP + Diphosphate  (cytoplasm)
   Genes: Slc27a2

146. Long-Chain-Fatty-Acid Coenzyme A Ligase (HMR_0319_EXP_6)
   ATP + CoA + 13-Docosenoate => Docosenoyl Coenzyme A + AMP + Diphosphate  (cytoplasm)
   Genes: Acsl1

147. Long-Chain-Fatty-Acid Coenzyme A Ligase (HMR_0319_EXP_7)
   ATP + CoA + 13-Docosenoate => Docosenoyl Coenzyme A + AMP + Diphosphate  (cytoplasm)
   Genes: Acsl6

148. Long-Chain-Fatty-Acid Coenzyme A Ligase (HMR_0319_EXP_8)
   ATP + CoA + 13-Docosenoate => Docosenoyl Coenzyme A + AMP + Diphosphate  (cytoplasm)
   Genes: Acsl5

149. RE3239 (reversible) (RE3239C_REV)
   CoA + 13-Docosenoate + H+ => Docosenoyl Coenzyme A + H2O  (cytoplasm)

150. RE3225 (RE3225C_EXP_2)
   11Z-Eicosenoyl Coenzyme A + H+ + Malonyl Coenzyme A => 3-Oxo-13Cis-Docosenoyl Coenzyme A + CO2 + CoA  (cytoplasm)
   Genes: Elovl6

151. RE3225 (RE3225C_EXP_3)
   11Z-Eicosenoyl Coenzyme A + H+ + Malonyl Coenzyme A => 3-Oxo-13Cis-Docosenoyl Coenzyme A + CO2 + CoA  (cytoplasm)
   Genes: Elovl5

152. RE3225 (RE3225C_EXP_4)
   11Z-Eicosenoyl Coenzyme A + H+ + Malonyl Coenzyme A => 3-Oxo-13Cis-Docosenoyl Coenzyme A + CO2 + CoA  (cytoplasm)
   Genes: Elovl2

153. RE3229 (reversible) (RE3229C_REV)
   11Z-Eicosenoyl Coenzyme A + NADP+ => Trans,Cis-2,11-Eicosadienoyl Coenzyme A + H+ + NADPH  (cytoplasm)

154. RE3238 (RE3238C)
   11Z-Eicosenoyl Coenzyme A + H2O => 11-Cis-Eicosenoate + CoA + H+  (cytoplasm)

155. Long-Chain-Fatty-Acid Coenzyme A Ligase (HMR_0293_EXP_1)
   11-Cis-Eicosenoate + ATP + CoA => 11Z-Eicosenoyl Coenzyme A + AMP + Diphosphate  (cytoplasm)
   Genes: Acsl4

156. Long-Chain-Fatty-Acid Coenzyme A Ligase (HMR_0293_EXP_2)
   11-Cis-Eicosenoate + ATP + CoA => 11Z-Eicosenoyl Coenzyme A + AMP + Diphosphate  (cytoplasm)
   Genes: Acsbg1

157. Long-Chain-Fatty-Acid Coenzyme A Ligase (HMR_0293_EXP_3)
   11-Cis-Eicosenoate + ATP + CoA => 11Z-Eicosenoyl Coenzyme A + AMP + Diphosphate  (cytoplasm)
   Genes: Acsl3

158. Long-Chain-Fatty-Acid Coenzyme A Ligase (HMR_0293_EXP_4)
   11-Cis-Eicosenoate + ATP + CoA => 11Z-Eicosenoyl Coenzyme A + AMP + Diphosphate  (cytoplasm)
   Genes: Acsbg2

159. Long-Chain-Fatty-Acid Coenzyme A Ligase (HMR_0293_EXP_5)
   11-Cis-Eicosenoate + ATP + CoA => 11Z-Eicosenoyl Coenzyme A + AMP + Diphosphate  (cytoplasm)
   Genes: Slc27a2

160. Long-Chain-Fatty-Acid Coenzyme A Ligase (HMR_0293_EXP_6)
   11-Cis-Eicosenoate + ATP + CoA => 11Z-Eicosenoyl Coenzyme A + AMP + Diphosphate  (cytoplasm)
   Genes: Acsl1

161. Long-Chain-Fatty-Acid Coenzyme A Ligase (HMR_0293_EXP_7)
   11-Cis-Eicosenoate + ATP + CoA => 11Z-Eicosenoyl Coenzyme A + AMP + Diphosphate  (cytoplasm)
   Genes: Acsl6

162. Long-Chain-Fatty-Acid Coenzyme A Ligase (HMR_0293_EXP_8)
   11-Cis-Eicosenoate + ATP + CoA => 11Z-Eicosenoyl Coenzyme A + AMP + Diphosphate  (cytoplasm)
   Genes: Acsl5

163. RE3238 (reversible) (RE3238C_REV)
   11-Cis-Eicosenoate + CoA + H+ => 11Z-Eicosenoyl Coenzyme A + H2O  (cytoplasm)

164. RE3224 (RE3224C_EXP_2)
   H+ + Malonyl Coenzyme A + Octadecenoyl Coenzyme A (N-C18:1 Coenzyme A) => 3-Oxo-11-Cis-Eicosenoyl Coenzyme A + CO2 + CoA  (cytoplasm)
   Genes: Elovl6

165. RE3224 (RE3224C_EXP_3)
   H+ + Malonyl Coenzyme A + Octadecenoyl Coenzyme A (N-C18:1 Coenzyme A) => 3-Oxo-11-Cis-Eicosenoyl Coenzyme A + CO2 + CoA  (cytoplasm)
   Genes: Elovl5

166. RE3224 (RE3224C_EXP_4)
   H+ + Malonyl Coenzyme A + Octadecenoyl Coenzyme A (N-C18:1 Coenzyme A) => 3-Oxo-11-Cis-Eicosenoyl Coenzyme A + CO2 + CoA  (cytoplasm)
   Genes: Elovl2

167. RE3244 (reversible) (RE3244C_REV)
   NADP+ + Octadecenoyl Coenzyme A (N-C18:1 Coenzyme A) => Trans,Cis-2,9-Octadecadienoyl Coenzyme A + H+ + NADPH  (cytoplasm)

168. RE3241 (RE3241C_EXP_2)
   H+ + Palmitoleyl Coenzyme A + Malonyl Coenzyme A => 3-Oxo-Cis-9-Octadecenoyl Coenzyme A + CO2 + CoA  (cytoplasm)
   Genes: Elovl6

169. RE3241 (RE3241C_EXP_3)
   H+ + Palmitoleyl Coenzyme A + Malonyl Coenzyme A => 3-Oxo-Cis-9-Octadecenoyl Coenzyme A + CO2 + CoA  (cytoplasm)
   Genes: Elovl5

170. RE3241 (RE3241C_EXP_4)
   H+ + Palmitoleyl Coenzyme A + Malonyl Coenzyme A => 3-Oxo-Cis-9-Octadecenoyl Coenzyme A + CO2 + CoA  (cytoplasm)
   Genes: Elovl2

171. Palmitoyl CoA desaturase  n C160CoA   n C161CoA (DESAT16_EXP_1), EC 1.14.19.1
   H+ + NADPH + Oxygen + Palmitoyl Coenzyme A (N-C16:0 Coenzyme A) => 2 H2O + Palmitoleyl Coenzyme A + NADP+  (cytoplasm)
   Genes: Scd1

172. Palmitoyl CoA desaturase  n C160CoA   n C161CoA (DESAT16_EXP_2), EC 1.14.19.1
   H+ + NADPH + Oxygen + Palmitoyl Coenzyme A (N-C16:0 Coenzyme A) => 2 H2O + Palmitoleyl Coenzyme A + NADP+  (cytoplasm)
   Genes: Gm8091

173. Fatty acyl CoA synthase  n C180CoA (FAS180COA_EXP_1), EC 2.3.1.86
   3 H+ + Malonyl Coenzyme A + 2 NADPH + Palmitoyl Coenzyme A (N-C16:0 Coenzyme A) => CO2 + CoA + H2O + 2 NADP+ + Stearoyl Coenzyme A (N-C18:0 Coenzyme A)  (cytoplasm)
   Genes: Fasn

174. Stearoyl Coenzyme A Desaturase (N-C18:0CoA -> N-C18:1CoA) (DESAT18_11)
   H+ + NADH + Oxygen + Stearoyl Coenzyme A (N-C18:0 Coenzyme A) => 2 H2O + NAD+ + 11-Octadecenoyl Coenzyme A  (cytoplasm)
   Genes: Scd1

175. Fatty Acyl Coenzyme A Desaturase (N-C18:1CoA -> N-C18:2CoA) (DESAT18_12)
   H+ + NADH + Oxygen + 11-Octadecenoyl Coenzyme A => 2 H2O + (6Z,9Z)-Octadecadienoyl Coenzyme A + NAD+  (cytoplasm)
   Genes: Fads2

176. Stearoyl-CoA desaturase (n-C18:0CoA -> n-C18:1CoA) (DESAT18_3)
   H+ + NADH + Oxygen + Stearoyl Coenzyme A (N-C18:0 Coenzyme A) => 2 H2O + NAD+ + Octadecenoyl Coenzyme A (N-C18:1 Coenzyme A)  (cytoplasm)
   Genes: Scd1

177. Stearoyl-CoA desaturase (n-C18:0CoA -> n-C18:1CoA) (DESAT18_5)
   H+ + NADH + Oxygen + Stearoyl Coenzyme A (N-C18:0 Coenzyme A) => 2 H2O + NAD+ + (2E)-Octadecenoyl Coenzyme A  (cytoplasm)
   Genes: Scd1

178. Fatty acyl-CoA desaturase (n-C18:1CoA -> n-C18:2CoA) (DESAT18_8)
   H+ + NADH + Oxygen + (2E)-Octadecenoyl Coenzyme A => 2 H2O + (6Z,9Z)-Octadecadienoyl Coenzyme A + NAD+  (cytoplasm)
   Genes: Fads2

179. Trans-2-enoyl-CoA reductase (18:0) (NADPH) (ECOAR), EC 1.3.1.38, 1.3.1.93
   H+ + NADPH + (2E)-Octadecenoyl Coenzyme A => NADP+ + Stearoyl Coenzyme A (N-C18:0 Coenzyme A)  (cytoplasm)

180. Stearoyl CoA desaturase  n C180CoA   n C181CoA (DESAT18_EXP_1), EC 1.14.19.1
   H+ + NADPH + Oxygen + Stearoyl Coenzyme A (N-C18:0 Coenzyme A) => 2 H2O + NADP+ + Octadecenoyl Coenzyme A (N-C18:1 Coenzyme A)  (cytoplasm)
   Genes: Scd1

181. Stearoyl CoA desaturase  n C180CoA   n C181CoA (DESAT18_EXP_2), EC 1.14.19.1
   H+ + NADPH + Oxygen + Stearoyl Coenzyme A (N-C18:0 Coenzyme A) => 2 H2O + NADP+ + Octadecenoyl Coenzyme A (N-C18:1 Coenzyme A)  (cytoplasm)
   Genes: Gm8091

182. Stearoyl CoA desaturase  n C180CoA   n C181CoA (DESAT18_EXP_3), EC 1.14.19.1
   H+ + NADPH + Oxygen + Stearoyl Coenzyme A (N-C18:0 Coenzyme A) => 2 H2O + NADP+ + Octadecenoyl Coenzyme A (N-C18:1 Coenzyme A)  (cytoplasm)
   Genes: Fads6

183. Trans-2-enoyl-CoA reductase (18:0) (NADPH) (reversible) (ECOAR_REV), EC 1.3.1.38, 1.3.1.93
   NADP+ + Stearoyl Coenzyme A (N-C18:0 Coenzyme A) => H+ + NADPH + (2E)-Octadecenoyl Coenzyme A  (cytoplasm)

184. Fatty-acid-CoA thioesterase (octadecanoate) (FACOAE180_EXP_1), EC 3.1.2.2
   H2O + Stearoyl Coenzyme A (N-C18:0 Coenzyme A) => CoA + H+ + Octadecanoate (N-C18:0)  (cytoplasm)
   Genes: Acot6